One subsystem of Path2Models BMID000000141284, a genome-scale metabolic model of Dehalococcoides sp. (strain BAV1): 3 reactions and 2 genes.
The model assigns no subsystems; reactions are grouped by the KEGG pathway of their KEGG reaction, so a group may be only a fragment of its pathway. Arrows are two-way because the pipeline did not curate directions.

- 1-phenanthrol + CH3-R <=> L-argininium(1+) + 1-methoxyphenanthrene in the intracellular. R05657 (EC 2.1.1.-), encoded by DehaBAV1_0947 or DehaBAV1_1339.
- CH3-R + 1-Hydroxy-6-methoxypyrene <=> 1,6-Dimethoxypyrene + L-argininium(1+) in the intracellular. R09180 (EC 2.1.1.-), encoded by DehaBAV1_0947 or DehaBAV1_1339.
- H(+) + S-adenosyl-L-homocysteine + 1-Methoxypyrene <=> S-adenosyl-L-methionine + 1-Hydroxypyrene in the intracellular. R09177 (EC 2.1.1.-), encoded by DehaBAV1_0947 or DehaBAV1_1339.

Subsystem: Polycyclic aromatic hydrocarbon degradation